Cardiolipin Biosynthesis CL(22:6(4Z,7Z,10Z,13Z,16Z,19Z)/16:1(9Z)/18:0/18:2(9Z,12Z)) (SMP0690187)

Organism: Rattus norvegicus
Category: Metabolite Pathway / Metabolic
Propagated by homology from SMP0237

Description:
Cardiolipin (CL) is an important component of the inner mitochondrial membrane where it constitutes about 20% of the total lipid composition. It is essential for the optimal function of numerous enzymes that are involved in mitochondrial energy metabolism (Wikipedia). Cardiolipin biosynthesis occurs mainly in the mitochondria, but there also exists an alternative synthesis route for CDP-diacylglycerol that takes place in the endoplasmic reticulum. This second route may supplement this pathway. All membrane-localized enzymes are coloured dark green in the image. First, dihydroxyacetone phosphate (or glycerone phosphate) from glycolysis is used by the cytosolic enzyme glycerol-3-phosphate dehydrogenase [NAD(+)] to synthesize sn-glycerol 3-phosphate. Second, the mitochondrial outer membrane enzyme glycerol-3-phosphate acyltransferase esterifies an acyl-group to the sn-1 position of sn-glycerol 3-phosphate to form 1-acyl-sn-glycerol 3-phosphate (lysophosphatidic acid or LPA). Third, the enzyme 1-acyl-sn-glycerol-3-phosphate acyltransferase converts LPA into phosphatidic acid (PA or 1,2-diacyl-sn-glycerol 3-phosphate) by esterifying an acyl-group to the sn-2 position of the glycerol backbone. PA is then transferred to the inner mitochondrial membrane to continue cardiolipin synthesis. Fourth, magnesium-dependent phosphatidate cytidylyltransferase catalyzes the conversion of PA into CDP-diacylglycerol. Fifth, CDP-diacylglycerol--glycerol-3-phosphate 3-phosphatidyltransferase synthesizes phosphatidylglycerophosphate (PGP). Sixth, phosphatidylglycerophosphatase and protein-tyrosine phosphatase dephosphorylates PGP to form phosphatidylglycerol (PG). Last, cardiolipin synthase catalyzes the synthesis of cardiolipin by transferring a phosphatidyl group from a second CDP-diacylglycerol to PG. It requires a divalent metal cation cofactor.

References:
PMID 15057822, PMID 22673903, PMID 15489334, PMID 15632090